One subsystem of Gut microbiome atlas model msp_0012, a genome-scale metabolic model of Parabacteroides distasonis (metagenomic species pangenome msp_0012): 76 reactions.
The model file names no subsystems; reactions are grouped by the subsystem or pathway that their identifiers have in BiGG, VMH, KEGG or MetaCyc, so a group may be only a fragment of its pathway.

reaction | equation | compartment | EC | gene rule | PMID
ATP phosphohydrolase (protein-secreting) | H2O + ATP -> ADP + Phosphate + H+ | cytosol | 3.6.1.3, 3.6.1.5, 3.6.1.8, 3.6.1.15, 3.6.3.1, 3.6.3.2, 3.6.3.3, 3.6.3.4, 3.6.3.5, 3.6.3.6, 3.6.3.7, 3.6.3.8, 3.6.3.9, 3.6.3.10, 3.6.3.11, 3.6.3.12, 3.6.3.14, 3.6.3.15, 3.6.3.16, 3.6.3.17, 3.6.3.18, 3.6.3.19, 3.6.3.20, 3.6.3.21, 3.6.3.22, 3.6.3.23, 3.6.3.24, 3.6.3.25, 3.6.3.26, 3.6.3.27, 3.6.3.28, 3.6.3.29, 3.6.3.30, 3.6.3.31, 3.6.3.32, 3.6.3.33, 3.6.3.34, 3.6.3.35, 3.6.3.36, 3.6.3.37, 3.6.3.38, 3.6.3.39, 3.6.3.40, 3.6.3.41, 3.6.3.42, 3.6.3.43, 3.6.3.44, 3.6.3.46, 3.6.3.47, 3.6.3.48, 3.6.3.49, 3.6.3.50, 3.6.3.51, 3.6.3.52, 3.6.3.53, 3.6.4.1, 3.6.4.2, 3.6.4.3, 3.6.4.4, 3.6.4.5, 3.6.4.6, 3.6.4.7, 3.6.4.8, 3.6.4.9, 3.6.4.10, 3.6.4.11, 3.6.1.- | - | -
ATP pyrophosphohydrolase | H2O + ATP -> PPi + AMP | cytosol | 3.6.1.8 | - | -
ATP pyrophosphate-lyase (cyclizing) | ATP -> PPi + cAMP | cytosol | 4.6.1.1 | - | -
Adenosine 3',5'-phosphate 5'-nucleotidohydrolase | H2O + cAMP -> AMP | cytosol | 3.1.4.17 | - | -
ATP:AMP phosphotransferase | ATP + AMP <-> 2 ADP | cytosol | 2.7.4.3 | - | -
Urea amidohydrolase | H2O + 2 H+ + Urea -> CO2 + 2 NH3 | cytosol | 3.5.1.5 | - | -
AMP phosphoribohydrolase | H2O + AMP <-> ribose-5-phosphate + Adenine | cytosol | 3.2.2.4 | - | -
AMP:pyrophosphate phosphoribosyltransferase | PRPP + Adenine -> PPi + AMP | cytosol | 2.4.2.7, 2.4.2.8 | - | -
Adenine aminohydrolase | H2O + H+ + Adenine -> NH3 + HYXN | cytosol | 3.5.4.2 | - | -
IMP:pyrophosphate phosphoribosyltransferase | PRPP + HYXN -> PPi + IMP | cytosol | 2.4.2.8 | - | -
Inosine 5'-monophosphate phosphohydrolase | H2O + IMP -> Phosphate + H+ + Inosine | cytosol | 3.1.3.5, 3.1.3.5 | - | -
inosine:orthophosphate ribosyltransferase | Phosphate + H+ + Inosine <-> HYXN + Ribose 1-phosphate | cytosol | 2.4.2.1, 2.4.2.15 | - | -
Deoxyinosine:orthophosphate ribosyltransferase | Phosphate + H+ + Deoxyinosine <-> HYXN + deoxyribose-1-phosphate | cytosol | 2.4.2.1, 2.4.2.4 | - | -
Deoxyguanosine:orthophosphate ribosyltransferase | Phosphate + H+ + Deoxyguanosine <-> Guanine + deoxyribose-1-phosphate | cytosol | 2.4.2.1, 2.4.2.4 | - | -
GMP:pyrophosphate phosphoribosyltransferase | PRPP + Guanine -> PPi + GMP | cytosol | 2.4.2.7, 2.4.2.8, 2.4.2.22 | - | -
ATP:(d)GMP phosphotransferase | ATP + GMP <-> ADP + GDP | cytosol | 2.7.4.8 | - | -
Guanosine 5'-monophosphate phosphohydrolase | H2O + GMP -> Phosphate + H+ + Guanosine | cytosol | 3.1.3.5, 3.1.3.5 | - | -
guanosine:orthophosphate ribosyltransferase | Phosphate + H+ + Guanosine <-> Guanine + Ribose 1-phosphate | cytosol | 2.4.2.1, 2.4.2.15 | - | -
Guanine aminohydrolase | H2O + H+ + Guanine -> NH3 + XAN | cytosol | 3.5.4.3 | - | -
XMP:pyrophosphate phosphoribosyltransferase | PRPP + XAN -> PPi + XMP | cytosol | 2.4.2.22, 2.4.2.8 | - | -
IMP:NAD+ oxidoreductase | H2O + NAD + IMP <-> NADH + H+ + XMP | cytosol | 1.1.1.205 | - | -
Xanthosine-5'-phosphate:ammonia ligase (AMP-forming) | ATP + NH3 + XMP <-> PPi + AMP + H+ + GMP | cytosol | 6.3.4.1, 6.3.5.2 | - | -
Xanthosine-5'-phosphate:L-glutamine amido-ligase (AMP-forming) | H2O + ATP + L-Glutamine + XMP -> PPi + AMP + L-Glutamate + H+ + GMP | cytosol | 6.3.5.2 | - | -
Xanthosine 5'-phosphate phosphohydrolase | H2O + XMP -> Phosphate + H+ + Xanthosine | cytosol | 3.1.3.5, 3.1.3.5 | - | -
Xanthosine:orthophosphate ribosyltransferase | Phosphate + H+ + Xanthosine <-> XAN + Ribose 1-phosphate | cytosol | 2.4.2.1 | - | -
Adenosine:orthophosphate ribosyltransferase | Phosphate + H+ + Adenosine <-> Adenine + Ribose 1-phosphate | cytosol | 2.4.2.1 | - | -
Deoxyadenosine:orthophosphate ribosyltransferase | Phosphate + H+ + Deoxyadenosine <-> Adenine + deoxyribose-1-phosphate | cytosol | 2.4.2.1, 2.4.2.4 | - | -
IMP 1,2-hydrolase (decyclizing) | H2O + IMP <-> FAICAR | cytosol | 3.5.4.10 | - | -
IMP:L-aspartate ligase (GDP-forming) | GTP + L-Aspartate + IMP <-> Phosphate + GDP + 2 H+ + Adenylosuccinate | cytosol | 6.3.4.4 | - | -
N6-(1,2-Dicarboxyethyl)AMP AMP-lyase | Adenylosuccinate <-> AMP + Fumarate | cytosol | 4.3.2.2 | - | -
1-(5'-Phosphoribosyl)-5-amino-4-(N-succinocarboxamide)-imidazole | SAICAR <-> Fumarate + AICAR | cytosol | 4.3.2.2 | - | -
10-Formyltetrahydrofolate:5'-phosphoribosyl-5-amino-4- | 10-Formyltetrahydrofolate + AICAR -> Tetrahydrofolate + FAICAR | cytosol | 2.1.2.3 | - | -
Adenosine 5'-monophosphate phosphohydrolase | H2O + AMP -> Phosphate + H+ + Adenosine | cytosol | 3.1.3.5, 3.1.3.5 | - | -
ATP:adenosine 5'-phosphotransferase | ATP + Adenosine -> ADP + AMP | cytosol | 2.7.1.20, 2.7.1.74 | - | -
Adenosine aminohydrolase | H2O + H+ + Adenosine -> NH3 + Inosine | cytosol | 3.5.4.4 | - | -
ATP:nucleoside-diphosphate phosphatransferase | ATP + GDP <-> ADP + GTP | cytosol | 2.7.4.6 | - | -
ATP:nucleoside-diphosphate phosphatransferase | ATP + NDP <-> ADP + NTP | cytosol | 2.7.4.6 | - | -
Guanosine 5'-triphosphate pyrophosphohydrolase | H2O + GTP -> PPi + GMP | cytosol | 3.6.1.8, 3.6.1.19 | - | -
ATP:GTP 3'-pyrophosphotransferase | ATP + GTP -> AMP + Guanosine 5'-triphosphate,3'-diphosphate | cytosol | 2.7.6.5 | - | -
Guanosine 3'-diphosphate 5'-triphosphate 5'-phosphohydrolase | H2O + Guanosine 5'-triphosphate,3'-diphosphate -> Phosphate + H+ + Guanosine 3',5'-bis(diphosphate) | cytosol | 3.6.1.11, 3.6.1.40 | - | -
GTP:pyruvate O2-phosphotransferase | GDP + Phosphoenolpyruvate -> Pyruvate + GTP | cytosol | 2.7.1.40 | - | -
GTP pyrophosphate-lyase (cyclizing) | GTP -> PPi + cGMP | cytosol | 4.6.1.1, 4.6.1.2 | - | -
ATP:nucleoside-diphosphate phosphatransferase | ATP + IDP <-> ADP + ITP | cytosol | 2.7.4.6 | - | -
Inosine 5'-triphosphate pyrophosphohydrolase | H2O + ITP -> PPi + IMP | cytosol | 3.6.1.8, 3.6.1.19 | - | -
ADPribose ribophosphohydrolase | H2O + ADPribose -> AMP + ribose-5-phosphate | cytosol | 3.6.1.13 | - | -
5-Phosphoribosylamine:pyrophosphate phosphoribosyltransferase | H2O + L-Glutamine + PRPP -> PPi + L-Glutamate + 5-Phosphoribosylamine | cytosol | 2.4.2.14 | - | -
5-Phospho-D-ribosylamine:glycine ligase (ADP-forming) | ATP + Glycine + 5-Phosphoribosylamine -> ADP + Phosphate + H+ + GAR | cytosol | 6.3.4.13 | - | -
10-Formyltetrahydrofolate:5'-phosphoribosylglycinamide | 10-Formyltetrahydrofolate + GAR -> H+ + Tetrahydrofolate + N-Formyl-GAR | cytosol | 2.1.2.2 | - | -
5'-Phosphoribosylformylglycinamide:L-glutamine amido-ligase | H2O + ATP + L-Glutamine + N-Formyl-GAR -> ADP + Phosphate + L-Glutamate + H+ + 5'-Phosphoribosylformylglycinamidine | cytosol | 6.3.5.3 | - | -
2-(Formamido)-N1-(5-phosphoribosyl)acetamidine cyclo-ligase | ATP + 5'-Phosphoribosylformylglycinamidine <-> ADP + Phosphate + H+ + AIR | cytosol | 6.3.3.1 | - | -
5-amino-1-(5-phospho-D-ribosyl)imidazole:carbon-dioxide ligase | ATP + H2CO3 + AIR -> ADP + Phosphate + 2 H+ + 5-phosphoribosyl-5-carboxyaminoimidazole | cytosol | 6.3.4.18 | - | -
Deoxyadenosine aminohydrolase | H2O + H+ + Deoxyadenosine -> NH3 + Deoxyinosine | cytosol | 3.5.4.4 | - | -
XTP pyrophosphohydrolase | H2O + XTP -> PPi + XMP | cytosol | 3.6.1.19 | - | -
ATP:nucleoside-diphosphate phosphatransferase | ATP + dIDP <-> ADP + dITP | cytosol | 2.7.4.6 | - | -
2'-Deoxyinosine-5'-triphosphate pyrophosphohydrolase | H2O + dITP -> PPi + dIMP | cytosol | 3.6.1.19 | - | -
2',3'-Cyclic AMP 3'-nucleotidohydrolase | H2O + 2',3'-Cyclic AMP -> 3'-AMP | cytosol | 3.1.4.16 | - | -
3'-Adenosine monophosphate phosphohydrolase | H2O + 3'-AMP -> Phosphate + H+ + Adenosine | cytosol | 3.1.3.6 | - | -
1-(5-Phosphoribosyl)-5-amino-4-carboxyimidazole:L-aspartate ligase | ATP + L-Aspartate + 5'-Phosphoribosyl-4-carboxy-5-aminoimidazole -> ADP + Phosphate + 2 H+ + SAICAR | cytosol | 6.3.2.6 | - | -
2',3'-Cyclic GMP 3'-nucleotidohydrolase | H2O + 2',3'-Cyclic GMP -> Gp | cytosol | 3.1.4.16 | - | -
Guanosine 3'-phosphate phosphohydrolase | H2O + Gp -> Phosphate + H+ + Guanosine | cytosol | 3.1.3.6 | - | -
5-carboxyamino-1-(5-phospho-D-ribosyl)imidazole carboxymutase | 5'-Phosphoribosyl-4-carboxy-5-aminoimidazole -> H+ + 5-phosphoribosyl-5-carboxyaminoimidazole | cytosol | 5.4.99.18 | - | -
Ribonucleotide reductase: GDP | GDP + trdrd -> H2O + dGDP + trdox | cytosol | 1.17.4.1 | - | -
ATP:nucleoside-diphosphate phosphatransferase | ATP + dGDP <-> ADP + dGTP | cytosol | 2.7.4.6 | - | -
2'-Deoxyguanosine 5'-triphosphate pyrophosphohydrolase | H2O + dGTP -> PPi + dGMP | cytosol | 3.6.1.19 | - | -
2'-Deoxyguanosine 5'-monophosphate phosphohydrolase | H2O + dGMP -> Phosphate + H+ + Deoxyguanosine | cytosol | 3.1.3.5, 3.1.3.5 | - | -
dGTP triphosphohydrolase | H+ + Deoxyguanosine + Triphosphate -> H2O + dGTP | cytosol | 3.1.5.1 | - | -
ATP:(d)GMP phosphotransferase | ATP + dGMP <-> ADP + dGDP | cytosol | 2.7.4.12, 2.7.4.8 | - | -
dATP:pyruvate O2-phosphotransferase | Phosphoenolpyruvate + dGDP -> Pyruvate + dGTP | cytosol | 2.7.1.40 | - | -
Ribonucleotide reductase: GTP | GTP + trdrd -> H2O + dGTP + trdox | cytosol | 1.17.4.2 | - | -
ADP:ATP adenylyltransferase | Phosphate + H+ + AppppA -> ATP + ADP | cytosol | 2.7.7.53 | - | -
3'-Phosphoadenylylsulfate nucleotidohydrolase | H2O + 3-phosphoadenylylsulfate -> Adenosine 3-5-bisphosphate + Sulfate + H+ | cytosol | 3.6.1.9, 3.6.2.2 | - | -
ATP:sulfate adenylyltransferase | ATP + Sulfate + H+ -> PPi + APS | cytosol | 2.7.7.4 | - | -
ATP:adenylylsulfate 3'-phosphotransferase | ATP + APS -> ADP + 3-phosphoadenylylsulfate | cytosol | 2.7.1.25 | - | -
APS:ATP adenylyltransferase | ATP + APS -> Sulfate + H+ + AppppA | cytosol | 2.7.7.53 | - | -
(S)-Ureidoglycolate:NAD+ oxidoreductase | NADH + H+ + Oxalurate -> NAD + Ureidoglycolate | cytosol | 1.1.1.154 | - | -
(S)-Ureidoglycolate:NADP+ oxidoreductase | NADP + Ureidoglycolate <-> NADPH + H+ + Oxalurate | cytosol | 1.1.1.154 | - | -

Subsystem: Purine metabolism